AGORA2 Bacillus halodurans C 125: ROS detoxification
Organism: Bacillus halodurans C 125
3 reactions and 10 genes.

1. Superoxide Dismutase (SPODM), EC 1.15.1.1
   2 proton + 2 superoxide => Hydrogen peroxide + O2  (cytosol)
   Genes: g.598.peg.167 or g.598.peg.844

2. hydrogen peroxide reductase (thioredoxin) (THIORDXi), EC 1.11.1.7
   Hydrogen peroxide + Reduced thioredoxin => 2 Water + Oxidized thioredoxin  (cytosol)
   Genes: g.598.peg.1814 or g.598.peg.900 or g.598.peg.2501 or g.598.peg.430

3. Hydrogen-Peroxide:Hydrogen-Peroxide Oxidoreductase Ec:1.11.1.6 (r0010)
   2 Hydrogen peroxide => 2 Water + O2  (cytosol)
   Genes: (g.598.peg.1928 or g.598.peg.4152 or g.598.peg.691 or g.598.peg.1782) or (g.598.peg.1928 or g.598.peg.4152 or g.598.peg.1782 or g.598.peg.691)